Zeatin biosynthesis in Escherichia coli 2730450
Subsystem of AGORA2 Escherichia coli 2730450, a genome-scale metabolic model of Escherichia coli 2730450, version 2.01. It holds 3 reactions and 3 genes.

reaction | equation | compartment | EC | gene rule | PMID
2IPDPIPT: 2-Isopentenyl-diphosphate:ATP delta2-isopentenyltransferase | ATP + Dimethylallyl diphosphate + H+ ⇌ Isopentenyladenosine-5-triphosphate + Diphosphate | cytosol | - | WP_000764731.1 or EC2730450_RS18855 | -
ASAL: O-Acetyl-L-serine acetate-lyase (adding N6-substituted adenine) | O-Acetyl-L-serine + trans-Zeatin ⇌ Acetate + H+ + Lupinate | cytosol | - | WP_001394345.1 | -
IPDPIPT: 2-Isopentenyl-diphosphate:ADP delta2-isopentenyltransferase | ADP + Dimethylallyl diphosphate + H+ ⇌ Isopnetenyladenosine-5-diphosphate + Diphosphate | cytosol | - | WP_000764731.1 or EC2730450_RS18855 | -

Genes: WP_000764731.1, EC2730450_RS18855, WP_001394345.1